One subsystem of Model Exported from COBRA Toolbox (hongzhonglu/yeast_GEM_multi_omics_analysis), a genome-scale metabolic model of Saccharomyces cerevisiae S288C: 36 reactions and 8 genes.

reaction | equation | compartment | EC | gene rule | PMID
peroxisomal acyl-CoA thioesterase | decanoyl-CoA + H2O -> coenzyme A + decanoate + H+ | cytoplasm | - | TES1 [YJR019C] | -
peroxisomal acyl-CoA thioesterase | H2O + lauroyl-CoA -> coenzyme A + H+ + laurate | cytoplasm | - | TES1 [YJR019C] | -
peroxisomal acyl-CoA thioesterase | H2O + palmitoyl-CoA -> coenzyme A + H+ + palmitate | cytoplasm | - | TES1 [YJR019C] | -
peroxisomal acyl-CoA thioesterase | H2O + myristoyl-CoA -> coenzyme A + H+ + myristate | cytoplasm | - | TES1 [YJR019C] | -
peroxisomal acyl-CoA thioesterase | H2O + stearoyl-CoA -> coenzyme A + H+ + stearate | cytoplasm | - | TES1 [YJR019C] | -
peroxisomal acyl-CoA thioesterase | H2O + octanoyl-CoA -> coenzyme A + H+ + octanoate | cytoplasm | - | TES1 [YJR019C] | -
enoyl-ACP reductase (butanoyl-ACP) | H+ + NADPH + trans-but-2-enoyl-ACP -> NADP(+) + butanoyl-ACP | cytoplasm | - | ETR1 [YBR026C] | -
enoyl-ACP reductase (hexanoyl-ACP) | H+ + NADPH + trans-hex-2-enoyl-ACP -> NADP(+) + hexanoyl-ACP | cytoplasm | - | ETR1 [YBR026C] | -
enoyl-ACP reductase (octanoyl-ACP) | H+ + NADPH + trans-oct-2-enoyl-ACP -> NADP(+) + octanoyl-ACP | cytoplasm | - | ETR1 [YBR026C] | -
elongase I (3-oxotetradecanoyl-CoA) | lauroyl-CoA + malonyl-CoA + H+ -> carbon dioxide + coenzyme A + 3-oxotetradecanoyl-CoA | cytoplasm | - | ELO1 [YJL196C] | -
B-ketoacyl-CoA reductase ((S)-3-hydroxytetradecanoyl-CoA) | H+ + 3-oxotetradecanoyl-CoA + NADPH -> NADP(+) + (S)-3-hydroxytetradecanoyl-CoA | cytoplasm | - | IFA38 [YBR159W] | -
B-hydroxyacyl-CoA dehydratase (trans-tetradec-2-enoyl-CoA) | (S)-3-hydroxytetradecanoyl-CoA <-> H2O + trans-tetradec-2-enoyl-CoA | cytoplasm | - | PHS1 [YJL097W] | -
elongase I (3-oxopalmitoyl-CoA) | malonyl-CoA + H+ + myristoyl-CoA -> carbon dioxide + coenzyme A + 3-oxopalmitoyl-CoA | cytoplasm | - | ELO1 [YJL196C] | -
B-ketoacyl-CoA reductase ((S)-3-hydroxypalmitoyl-CoA) | H+ + 3-oxopalmitoyl-CoA + NADPH -> NADP(+) + (S)-3-hydroxypalmitoyl-CoA | cytoplasm | - | IFA38 [YBR159W] | -
B-hydroxyacyl-CoA dehydratase (trans-hexadec-2-enoyl-CoA) | (S)-3-hydroxypalmitoyl-CoA <-> H2O + trans-hexadec-2-enoyl-CoA | cytoplasm | - | PHS1 [YJL097W] | -
elongase II or III (3-oxoicosanoyl-CoA) | malonyl-CoA + H+ + stearoyl-CoA -> carbon dioxide + coenzyme A + 3-oxoicosanoyl-CoA | cytoplasm | - | ELO2 [YCR034W] or ELO3 [YLR372W] | -
B-ketoacyl-CoA reductase (3-hydroxyicosanoyl-CoA) | H+ + 3-oxoicosanoyl-CoA + NADPH -> NADP(+) + 3-hydroxyicosanoyl-CoA | cytoplasm | - | IFA38 [YBR159W] | -
B-hydroxyacyl-CoA dehydratase (trans-icos-2-enoyl-CoA) | 3-hydroxyicosanoyl-CoA <-> H2O + trans-icos-2-enoyl-CoA | cytoplasm | - | PHS1 [YJL097W] | -
elongase II or III (3-oxodocosanoyl-CoA) | malonyl-CoA + H+ + icosanoyl-CoA -> carbon dioxide + coenzyme A + 3-oxodocosanoyl-CoA | cytoplasm | - | ELO2 [YCR034W] or ELO3 [YLR372W] | -
B-ketoacyl-CoA reductase (3-hydroxydocosanoyl-CoA) | H+ + 3-oxodocosanoyl-CoA + NADPH -> NADP(+) + 3-hydroxydocosanoyl-CoA | cytoplasm | - | IFA38 [YBR159W] | -
B-hydroxyacyl-CoA dehydratase (trans-docos-2-enoyl-CoA) | 3-hydroxydocosanoyl-CoA <-> H2O + trans-docos-2-enoyl-CoA | cytoplasm | - | PHS1 [YJL097W] | -
elongase II or III (3-oxotetracosanoyl-CoA) | malonyl-CoA + H+ + docosanoyl-CoA -> carbon dioxide + coenzyme A + 3-oxotetracosanoyl-CoA | cytoplasm | - | ELO2 [YCR034W] or ELO3 [YLR372W] | -
B-ketoacyl-CoA reductase (3-hydroxytetracosanoyl-CoA) | H+ + 3-oxotetracosanoyl-CoA + NADPH -> NADP(+) + 3-hydroxytetracosanoyl-CoA | cytoplasm | - | IFA38 [YBR159W] | -
B-hydroxyacyl-CoA dehydratase (trans-tetracos-2-enoyl-CoA) | 3-hydroxytetracosanoyl-CoA -> H2O + trans-tetracos-2-enoyl-CoA | cytoplasm | - | PHS1 [YJL097W] | -
elongase III (3-oxohexacosanoyl-CoA) | malonyl-CoA + H+ + tetracosanoyl-CoA -> carbon dioxide + coenzyme A + 3-oxohexacosanoyl-CoA | cytoplasm | - | ELO3 [YLR372W] | -
B-ketoacyl-CoA reductase ((S)-3-hydroxyhexacosanoyl-CoA) | H+ + 3-oxohexacosanoyl-CoA + NADPH -> NADP(+) + (S)-3-hydroxyhexacosanoyl-CoA | cytoplasm | - | IFA38 [YBR159W] | -
B-hydroxyacyl-CoA dehydratase (trans-hexacos-2-enoyl-CoA) | (S)-3-hydroxyhexacosanoyl-CoA <-> H2O + trans-hexacos-2-enoyl-CoA | cytoplasm | - | PHS1 [YJL097W] | -
B-ketoacyl-CoA reductase (3-hydroxyoctadecanoyl-CoA) | H+ + 3-oxooctadecanoyl-CoA + NADPH -> NADP(+) + 3-hydroxyoctadecanoyl-CoA | cytoplasm | - | IFA38 [YBR159W] | -
B-hydroxyacyl-CoA dehydratase (trans-octadec-2-enoyl-CoA) | 3-hydroxyoctadecanoyl-CoA <-> H2O + trans-octadec-2-enoyl-CoA | cytoplasm | - | PHS1 [YJL097W] | -
palmitoyl-CoA desaturase (n-C16:0CoA -> n-C16:1CoA), ER membrane | H+ + palmitoyl-CoA + oxygen + NADH -> 2 H2O + palmitoleoyl-CoA(4-) + NAD | cytoplasm | - | OLE1 [YGL055W] | -
stearoyl-CoA desaturase (n-C18:0CoA -> n-C18:1CoA), ER membrane | H+ + stearoyl-CoA + oxygen + NADH -> 2 H2O + NAD + oleoyl-CoA | cytoplasm | - | OLE1 [YGL055W] | -
peroxisomal acyl-CoA thioesterase (4:0) | H2O + butanoyl-CoA -> coenzyme A + 5 H+ + butyrate | cytoplasm | - | TES1 [YJR019C] | -
peroxisomal acyl-CoA thioesterase (6:0) | H2O + hexanoyl-CoA -> coenzyme A + 5 H+ + hexanoate | cytoplasm | - | TES1 [YJR019C] | -
peroxisomal acyl-CoA thioesterase (16:1) | H2O + palmitoleoyl-CoA(4-) -> coenzyme A + H+ + palmitoleate | cytoplasm | - | TES1 [YJR019C] | -
peroxisomal acyl-CoA thioesterase (18:1) | H2O + oleoyl-CoA -> coenzyme A + H+ + oleate | cytoplasm | - | TES1 [YJR019C] | -
palmitoyl-CoA hydrolase | H2O + trans-2,cis-9-octadecadienoyl-CoA -> coenzyme A + H+ + (9Z,12Z)-octadecadienoate | cytoplasm | - | - | -

Genes: TES1, ETR1, ELO1, ELO2, ELO3, IFA38, PHS1, OLE1

Subsystem: Biosynthesis of unsaturated fatty acids